Steroid degradation - Burkholderia glumae LMG 2196 = ATCC 33617
KEGG pathway bgu00984
Organism: Burkholderia glumae LMG 2196 = ATCC 33617 (Prokaryotes > Bacteria > Betaproteobacteria > Burkholderia)
The steps and any description are KEGG's general ones. This genome's genes are matched to them by orthology.
Only part of this genome's gene assignments is listed here.
Class: Metabolism > Xenobiotics biodegradation and metabolism

[Reactions]
* (25R)-3-Oxocholest-4-en-26-oyl-CoA <=> (25S)-3-Oxocholest-4-en-26-oyl-CoA (R13462, EC 5.1.99.4). Catalysed by alpha-methylacyl-CoA racemase: KS03_3759.
